# Biosynthesis of secondary metabolites - Bacterioplanoides sp. SCSIO 12839 (part 1 of 2)
KEGG pathway bacz01110
Organism: Bacterioplanoides sp. SCSIO 12839 (Prokaryotes > Bacteria > other Gammaproteobacteria > Bacterioplanoides)
Projected from a reference pathway through KEGG orthologs, so not all of it need apply to this organism.
Only part of this genome's gene assignments is listed here.
Class: Pathway map

Valine/isoleucine biosynthesis, pyruvate => valine / 2-oxobutanoate => isoleucine (module M00019, complete in this genome)
Step 1: Pyruvate <=> (S)-2-Acetolactate. (S)-2-Acetolactate + CO2 <=> 2 Pyruvate (R00226, EC 2.2.1.6). Catalysed by acetolactate synthase I/II/III large subunit: KFF03_06835, KFF03_14025, KFF03_14535; acetolactate synthase I/III small subunit: ilvN (KFF03_14530).
Step 2: (S)-2-Acetolactate <=> 3-Hydroxy-3-methyl-2-oxobutanoic acid (R05071, EC 1.1.1.86). Catalysed by ketol-acid reductoisomerase: ilvC (KFF03_02000).
Step 3: 3-Hydroxy-3-methyl-2-oxobutanoic acid <=> (R)-2,3-Dihydroxy-3-methylbutanoate. (R)-2,3-Dihydroxy-3-methylbutanoate + NADP+ <=> 3-Hydroxy-3-methyl-2-oxobutanoic acid + NADPH + H+ (R04440, EC 1.1.1.86). Catalysed by ketol-acid reductoisomerase: ilvC.
  Alternative to steps 2-3: (S)-2-Acetolactate => (R)-2,3-Dihydroxy-3-methylbutanoate. (R)-2,3-Dihydroxy-3-methylbutanoate + NADP+ <=> (S)-2-Acetolactate + NADPH + H+ (R04439, EC 1.1.1.86). Catalysed by ketol-acid reductoisomerase: ilvC.
Step 4: (R)-2,3-Dihydroxy-3-methylbutanoate <=> 3-Methyl-2-oxobutanoic acid. (R)-2,3-Dihydroxy-3-methylbutanoate <=> 3-Methyl-2-oxobutanoic acid + H2O (R04441, EC 4.2.1.9). Catalysed by dihydroxy-acid dehydratase: ilvD (KFF03_15390).
Step 5: 3-Methyl-2-oxobutanoic acid <=> L-Valine. L-Valine + 2-Oxoglutarate <=> 3-Methyl-2-oxobutanoic acid + L-Glutamate (R01214, EC 2.6.1.42). Catalysed by branched-chain amino acid aminotransferase: KFF03_16670.
Step 6: New starting compound: 2-Oxobutanoate <=> (S)-2-Aceto-2-hydroxybutanoate. Pyruvate + 2-Oxobutanoate <=> (S)-2-Aceto-2-hydroxybutanoate + CO2 (R08648, EC 2.2.1.6). Catalysed by acetolactate synthase I/II/III large subunit: KFF03_06835, KFF03_14025, KFF03_14535; acetolactate synthase I/III small subunit: ilvN.
Step 7: (S)-2-Aceto-2-hydroxybutanoate <=> (R)-3-Hydroxy-3-methyl-2-oxopentanoate (R05069, EC 1.1.1.86). Catalysed by ketol-acid reductoisomerase: ilvC.
Step 8: (R)-3-Hydroxy-3-methyl-2-oxopentanoate <=> (R)-2,3-Dihydroxy-3-methylpentanoate. (R)-2,3-Dihydroxy-3-methylpentanoate + NADP+ <=> (R)-3-Hydroxy-3-methyl-2-oxopentanoate + NADPH + H+ (R05068, EC 1.1.1.86). Catalysed by ketol-acid reductoisomerase: ilvC.
Step 9: (R)-2,3-Dihydroxy-3-methylpentanoate <=> (S)-3-Methyl-2-oxopentanoic acid. (R)-2,3-Dihydroxy-3-methylpentanoate <=> (S)-3-Methyl-2-oxopentanoic acid + H2O (R05070, EC 4.2.1.9). Catalysed by dihydroxy-acid dehydratase: ilvD.
Step 10: (S)-3-Methyl-2-oxopentanoic acid <=> L-Isoleucine. L-Isoleucine + 2-Oxoglutarate <=> (S)-3-Methyl-2-oxopentanoic acid + L-Glutamate (R02199, EC 2.6.1.42). Catalysed by branched-chain amino acid aminotransferase: KFF03_16670.

Histidine biosynthesis, PRPP => histidine (module M00026, complete in this genome)
Step 1: 5-Phospho-alpha-D-ribose 1-diphosphate <=> 1-(5-Phospho-D-ribosyl)-ATP. 1-(5-Phospho-D-ribosyl)-ATP + Diphosphate <=> ATP + 5-Phospho-alpha-D-ribose 1-diphosphate (R01071, EC 2.4.2.17). Catalysed by ATP phosphoribosyltransferase: KFF03_01620.
Step 2: 1-(5-Phospho-D-ribosyl)-ATP <=> Phosphoribosyl-AMP. 1-(5-Phospho-D-ribosyl)-ATP + H2O <=> Phosphoribosyl-AMP + Diphosphate (R04035, EC 3.6.1.31). Catalysed by phosphoribosyl-ATP pyrophosphohydrolase: KFF03_00435.
Step 3: Phosphoribosyl-AMP <=> 5-(5-Phospho-D-ribosylaminoformimino)-1-(5-phosphoribosyl)-imidazole-4-carboxamide. Phosphoribosyl-AMP + H2O <=> 5-(5-Phospho-D-ribosylaminoformimino)-1-(5-phosphoribosyl)-imidazole-4-carboxamide (R04037, EC 3.5.4.19). Catalysed by phosphoribosyl-AMP cyclohydrolase: hisI (KFF03_00440), hisI (KFF03_06870).
Step 4: 5-(5-Phospho-D-ribosylaminoformimino)-1-(5-phosphoribosyl)-imidazole-4-carboxamide <=> N-(5'-Phospho-D-1'-ribulosylformimino)-5-amino-1-(5''-phospho-D-ribosyl)-4-imidazolecarboxamide (R04640, EC 5.3.1.16). Catalysed by phosphoribosylformimino-5-aminoimidazole carboxamide ribotide isomerase: hisA (KFF03_01680).
Step 5: N-(5'-Phospho-D-1'-ribulosylformimino)-5-amino-1-(5''-phospho-D-ribosyl)-4-imidazolecarboxamide <=> D-erythro-1-(Imidazol-4-yl)glycerol 3-phosphate. N-(5'-Phospho-D-1'-ribulosylformimino)-5-amino-1-(5''-phospho-D-ribosyl)-4-imidazolecarboxamide + L-Glutamine <=> D-erythro-1-(Imidazol-4-yl)glycerol 3-phosphate + 1-(5'-Phosphoribosyl)-5-amino-4-imidazolecarboxamide + L-Glutamate (R04558, EC 4.3.2.10). Catalysed by imidazole glycerol-phosphate synthase subunit HisF: hisF (KFF03_15260); imidazole glycerol-phosphate synthase subunit HisH: hisH (KFF03_15265).
Step 6: D-erythro-1-(Imidazol-4-yl)glycerol 3-phosphate <=> 3-(Imidazol-4-yl)-2-oxopropyl phosphate. D-erythro-1-(Imidazol-4-yl)glycerol 3-phosphate <=> 3-(Imidazol-4-yl)-2-oxopropyl phosphate + H2O (R03457, EC 4.2.1.19). Catalysed by imidazoleglycerol-phosphate dehydratase: hisB (KFF03_15270).
Step 7: 3-(Imidazol-4-yl)-2-oxopropyl phosphate <=> L-Histidinol phosphate. L-Histidinol phosphate + 2-Oxoglutarate <=> 3-(Imidazol-4-yl)-2-oxopropyl phosphate + L-Glutamate (R03243, EC 2.6.1.9). Catalysed by histidinol-phosphate aminotransferase: KFF03_01630, KFF03_06175.
Step 8: L-Histidinol phosphate <=> L-Histidinol. L-Histidinol phosphate + H2O <=> L-Histidinol + Orthophosphate (R03013, EC 3.1.3.15). Catalysed by histidinol-phosphatase: KFF03_16795.
Step 9: L-Histidinol <=> L-Histidinal. L-Histidinol + NAD+ <=> L-Histidinal + NADH + H+ (R03012, EC 1.1.1.23). Catalysed by histidinol dehydrogenase: hisD (KFF03_01625).
Step 10: L-Histidinal <=> L-Histidine. L-Histidinal + H2O + NAD+ <=> L-Histidine + NADH + H+ (R01163, EC 1.1.1.23). Catalysed by histidinol dehydrogenase: hisD.

Tryptophan biosynthesis, chorismate => tryptophan (module M00023, complete in this genome)
Step 1: Chorismate <=> Anthranilate. Chorismate + Ammonia <=> Anthranilate + Pyruvate + H2O (R00985, EC 4.1.3.27). Catalysed by anthranilate synthase component I: KFF03_04440; anthranilate synthase component II: KFF03_04445. Alternatively: Chorismate + L-Glutamine <=> Anthranilate + Pyruvate + L-Glutamate (R00986, EC 4.1.3.27). Catalysed by anthranilate synthase component I: KFF03_04440; anthranilate synthase component II: KFF03_04445.
Step 2: Anthranilate <=> N-(5-Phospho-D-ribosyl)anthranilate. N-(5-Phospho-D-ribosyl)anthranilate + Diphosphate <=> Anthranilate + 5-Phospho-alpha-D-ribose 1-diphosphate (R01073, EC 2.4.2.18). Catalysed by anthranilate phosphoribosyltransferase: trpD (KFF03_04450).
Step 3: N-(5-Phospho-D-ribosyl)anthranilate <=> 1-(2-Carboxyphenylamino)-1-deoxy-D-ribulose 5-phosphate (R03509, EC 5.3.1.24). Catalysed by phosphoribosylanthranilate isomerase: KFF03_07890.
Step 4: 1-(2-Carboxyphenylamino)-1-deoxy-D-ribulose 5-phosphate <=> Indoleglycerol phosphate. 1-(2-Carboxyphenylamino)-1-deoxy-D-ribulose 5-phosphate <=> Indoleglycerol phosphate + CO2 + H2O (R03508, EC 4.1.1.48). Catalysed by indole-3-glycerol phosphate synthase: trpC (KFF03_04455).
Step 5: Indoleglycerol phosphate <=> L-Tryptophan. L-Serine + Indoleglycerol phosphate <=> L-Tryptophan + D-Glyceraldehyde 3-phosphate + H2O (R02722, EC 4.2.1.20). Catalysed by tryptophan synthase alpha chain: trpA (KFF03_07900); tryptophan synthase beta chain: trpB (KFF03_07895), KFF03_10095.

Threonine biosynthesis, aspartate => homoserine => threonine (module M00018, complete in this genome)
Step 1: L-Aspartate <=> 4-Phospho-L-aspartate. ATP + L-Aspartate <=> ADP + 4-Phospho-L-aspartate (R00480, EC 2.7.2.4). Catalysed by aspartate kinase: KFF03_13840.
Step 2: 4-Phospho-L-aspartate <=> L-Aspartate 4-semialdehyde. L-Aspartate 4-semialdehyde + Orthophosphate + NADP+ <=> 4-Phospho-L-aspartate + NADPH + H+ (R02291, EC 1.2.1.11). Catalysed by aspartate-semialdehyde dehydrogenase: asd (KFF03_07875).
Step 3: L-Aspartate 4-semialdehyde <=> L-Homoserine. L-Homoserine + NAD+ <=> L-Aspartate 4-semialdehyde + NADH + H+ (R01773, EC 1.1.1.3). Catalysed by homoserine dehydrogenase: KFF03_05545. Alternatively: L-Homoserine + NADP+ <=> L-Aspartate 4-semialdehyde + NADPH + H+ (R01775, EC 1.1.1.3). Catalysed by homoserine dehydrogenase: KFF03_05545.
Step 4: L-Homoserine <=> O-Phospho-L-homoserine. ATP + L-Homoserine <=> ADP + O-Phospho-L-homoserine (R01771, EC 2.7.1.39). Catalysed by phosphoserine / homoserine phosphotransferase: thrH (KFF03_09475).
Step 5: O-Phospho-L-homoserine <=> L-Threonine. O-Phospho-L-homoserine + H2O <=> L-Threonine + Orthophosphate (R01466, EC 4.2.3.1). Catalysed by threonine synthase: KFF03_04965.

Leucine biosynthesis, 2-oxoisovalerate => 2-oxoisocaproate (module M00432, complete in this genome)
Step 1: 3-Methyl-2-oxobutanoic acid + Acetyl-CoA <=> alpha-Isopropylmalate. alpha-Isopropylmalate + CoA <=> Acetyl-CoA + 3-Methyl-2-oxobutanoic acid + H2O (R01213, EC 2.3.3.13). Catalysed by 2-isopropylmalate synthase: KFF03_02070, leuA (KFF03_11210).
Step 2: alpha-Isopropylmalate <=> (2R,3S)-3-Isopropylmalate. alpha-Isopropylmalate <=> 2-Isopropylmaleate + H2O (R03968, EC 4.2.1.33). Catalysed by 3-isopropylmalate/(R)-2-methylmalate dehydratase large subunit: leuC (KFF03_07860); 3-isopropylmalate/(R)-2-methylmalate dehydratase small subunit: leuD (KFF03_07865). Then: (2R,3S)-3-Isopropylmalate <=> 2-Isopropylmaleate + H2O (R04001, EC 4.2.1.33). Catalysed by 3-isopropylmalate/(R)-2-methylmalate dehydratase large subunit: leuC; 3-isopropylmalate/(R)-2-methylmalate dehydratase small subunit: leuD.
Step 3: (2R,3S)-3-Isopropylmalate => 4-Methyl-2-oxopentanoate. (2R,3S)-3-Isopropylmalate + NAD+ <=> (2S)-2-Isopropyl-3-oxosuccinate + NADH + H+ (R04426, EC 1.1.1.85). Catalysed by 3-isopropylmalate dehydrogenase: leuB (KFF03_07870). Then: 4-Methyl-2-oxopentanoate + CO2 <=> (2S)-2-Isopropyl-3-oxosuccinate (R01652). Non-enzymatic.

dTDP-L-Rha biosynthesis, Glc-1P => dTDP-L-Rha (module M00793, complete in this genome)
Step 1: D-Glucose 1-phosphate <=> dTDP-glucose. dTTP + D-Glucose 1-phosphate <=> Diphosphate + dTDP-glucose (R02328, EC 2.7.7.24). Catalysed by glucose-1-phosphate thymidylyltransferase: rfbA (KFF03_14900).
Step 2: dTDP-glucose <=> dTDP-4-oxo-6-deoxy-D-glucose. dTDP-glucose <=> dTDP-4-oxo-6-deoxy-D-glucose + H2O (R06513, EC 4.2.1.46). Catalysed by dTDP-glucose 4,6-dehydratase: rfbB (KFF03_14885).
Step 3: dTDP-4-oxo-6-deoxy-D-glucose <=> dTDP-4-dehydro-beta-L-rhamnose (R06514, EC 5.1.3.13). Catalysed by dTDP-4-dehydrorhamnose 3,5-epimerase: rfbC (KFF03_14895).
Step 4: dTDP-4-dehydro-beta-L-rhamnose <=> dTDP-L-rhamnose. dTDP-L-rhamnose + NADP+ <=> dTDP-4-dehydro-beta-L-rhamnose + NADPH + H+ (R02777, EC 1.1.1.133). Catalysed by dTDP-4-dehydrorhamnose reductase: KFF03_03475, rfbD (KFF03_14890).

Cysteine biosynthesis, serine => cysteine (module M00021, complete in this genome)
Step 1: L-Serine <=> O-Acetyl-L-serine. L-Serine + Acetyl-CoA <=> O-Acetyl-L-serine + CoA (R00586, EC 2.3.1.30). Catalysed by serine O-acetyltransferase: cysE (KFF03_12825).
Step 2: O-Acetyl-L-serine + Hydrogen sulfide <=> L-Cysteine. O-Acetyl-L-serine + Hydrogen sulfide <=> L-Cysteine + Acetate (R00897, EC 2.5.1.47). Catalysed by cysteine synthase: cysK (KFF03_07235).

Heme biosynthesis, plants and bacteria, glutamate => heme (module M00121, partly present)
Step 1: L-Glutamate <=> L-Glutamyl-tRNA(Glu). tRNA(Glu) + L-Glutamate + ATP <=> L-Glutamyl-tRNA(Glu) + Diphosphate + AMP (R05578, EC 6.1.1.17). Catalysed by glutamyl-tRNA synthetase: KFF03_07835.
Step 2: L-Glutamyl-tRNA(Glu) <=> (S)-4-Amino-5-oxopentanoate. L-Glutamyl-tRNA(Glu) + NADPH + H+ <=> (S)-4-Amino-5-oxopentanoate + tRNA(Glu) + NADP+ (R04109, EC 1.2.1.70). Catalysed by glutamyl-tRNA reductase: KFF03_04805.
Step 3: (S)-4-Amino-5-oxopentanoate <=> 5-Aminolevulinate. 5-Aminolevulinate <=> (S)-4-Amino-5-oxopentanoate (R02272, EC 5.4.3.8). Catalysed by glutamate-1-semialdehyde 2,1-aminomutase: hemL (KFF03_01180).
Step 4: 5-Aminolevulinate <=> Porphobilinogen. 2 5-Aminolevulinate <=> Porphobilinogen + 2 H2O (R00036, EC 4.2.1.24). Catalysed by porphobilinogen synthase: hemB (KFF03_16690).
Step 5: Porphobilinogen <=> Hydroxymethylbilane. 4 Porphobilinogen + H2O <=> Hydroxymethylbilane + 4 Ammonia (R00084, EC 2.5.1.61). Catalysed by hydroxymethylbilane synthase: hemC (KFF03_17085).
Step 6: Hydroxymethylbilane <=> Uroporphyrinogen III. Reaction R03165.
Step 7: Uroporphyrinogen III <=> Coproporphyrinogen III. Uroporphyrinogen III <=> Coproporphyrinogen III + 4 CO2 (R03197, EC 4.1.1.37). Catalysed by uroporphyrinogen decarboxylase: hemE (KFF03_01090).
Step 8: Coproporphyrinogen III <=> Protoporphyrinogen IX. Coproporphyrinogen III + Oxygen <=> Protoporphyrinogen IX + 2 CO2 + 2 H2O (R03220, EC 1.3.3.3). Catalysed by coproporphyrinogen III oxidase: hemF (KFF03_17355). Alternatively: Coproporphyrinogen III + 2 S-Adenosyl-L-methionine <=> Protoporphyrinogen IX + 2 CO2 + 2 L-Methionine + 2 5'-Deoxyadenosine (R06895, EC 1.3.98.3). Catalysed by oxygen-independent coproporphyrinogen III oxidase: hemN (KFF03_07295).
Step 9: Protoporphyrinogen IX => Protoporphyrin. Protoporphyrinogen IX + 3 Acceptor <=> Protoporphyrin + 3 Reduced acceptor (R12605, EC 1.3.99.-). Catalysed by protoporphyrinogen IX oxidase: hemJ (KFF03_01185).
Step 10: Protoporphyrin <=> Heme. Protoporphyrin + Fe2+ <=> Heme + 2 H+ (R00310, EC 4.98.1.1). Catalysed by protoporphyrin/coproporphyrin ferrochelatase: hemH (KFF03_04855).

Riboflavin biosynthesis, plants and bacteria, GTP => riboflavin/FMN/FAD (module M00125, partly present)
Step 1: GTP <=> 2,5-Diamino-6-(5-phospho-D-ribosylamino)pyrimidin-4(3H)-one. GTP + 4 H2O <=> Formate + 2,5-Diamino-6-(5-phospho-D-ribosylamino)pyrimidin-4(3H)-one + 2 Orthophosphate (R00425, EC 3.5.4.25). Catalysed by GTP cyclohydrolase II: ribA (KFF03_01470); 3,4-dihydroxy 2-butanone 4-phosphate synthase / GTP cyclohydrolase II: ribB (KFF03_13565).
Step 2: 2,5-Diamino-6-(5-phospho-D-ribosylamino)pyrimidin-4(3H)-one <=> 5-Amino-6-(5'-phosphoribosylamino)uracil. 2,5-Diamino-6-(5-phospho-D-ribosylamino)pyrimidin-4(3H)-one + H2O <=> 5-Amino-6-(5'-phosphoribosylamino)uracil + Ammonia (R03459, EC 3.5.4.26). Catalysed by diaminohydroxyphosphoribosylaminopyrimidine deaminase / 5-amino-6-(5-phosphoribosylamino)uracil reductase: ribD (KFF03_13555).
Step 3: 5-Amino-6-(5'-phosphoribosylamino)uracil <=> 5-Amino-6-(5'-phospho-D-ribitylamino)uracil. 5-Amino-6-(5'-phospho-D-ribitylamino)uracil + NADP+ <=> 5-Amino-6-(5'-phosphoribosylamino)uracil + NADPH + H+ (R03458, EC 1.1.1.193). Catalysed by diaminohydroxyphosphoribosylaminopyrimidine deaminase / 5-amino-6-(5-phosphoribosylamino)uracil reductase: ribD.
Step 4: 5-Amino-6-(5'-phospho-D-ribitylamino)uracil <=> 5-Amino-6-(1-D-ribitylamino)uracil. Reaction R07280.
Step 5: New starting compound: D-Ribulose 5-phosphate <=> L-3,4-Dihydroxybutan-2-one 4-phosphate. D-Ribulose 5-phosphate <=> L-3,4-Dihydroxybutan-2-one 4-phosphate + Formate (R07281, EC 4.1.99.12). Catalysed by 3,4-dihydroxy 2-butanone 4-phosphate synthase / GTP cyclohydrolase II: ribB.
Step 6: 5-Amino-6-(1-D-ribitylamino)uracil + L-3,4-Dihydroxybutan-2-one 4-phosphate <=> 6,7-Dimethyl-8-(D-ribityl)lumazine. 5-Amino-6-(1-D-ribitylamino)uracil + L-3,4-Dihydroxybutan-2-one 4-phosphate <=> 6,7-Dimethyl-8-(D-ribityl)lumazine + 2 H2O + Orthophosphate (R04457, EC 2.5.1.78). Catalysed by 6,7-dimethyl-8-ribityllumazine synthase: ribE (KFF03_13570).
Step 7: 6,7-Dimethyl-8-(D-ribityl)lumazine <=> Riboflavin. 2 6,7-Dimethyl-8-(D-ribityl)lumazine <=> Riboflavin + 5-Amino-6-(1-D-ribitylamino)uracil (R00066, EC 2.5.1.9). Catalysed by riboflavin synthase: KFF03_07115, KFF03_13560.
Step 8: Riboflavin <=> FMN. ATP + Riboflavin <=> ADP + FMN (R00549, EC 2.7.1.26). Catalysed by riboflavin kinase / FMN adenylyltransferase: ribF (KFF03_14640).
Step 9: FMN <=> FAD. ATP + FMN <=> Diphosphate + FAD (R00161, EC 2.7.7.2). Catalysed by riboflavin kinase / FMN adenylyltransferase: ribF.

Ubiquinone biosynthesis, prokaryotes, chorismate (+ polyprenyl-PP) => ubiquinol (module M00117, partly present)
Step 1: Chorismate <=> 4-Hydroxybenzoate. Reaction R01302.
Step 2: 4-Hydroxybenzoate + all-trans-Polyprenyl diphosphate <=> 4-Hydroxy-3-polyprenylbenzoate. all-trans-Polyprenyl diphosphate + 4-Hydroxybenzoate <=> 4-Hydroxy-3-polyprenylbenzoate + Diphosphate (R05000, EC 2.5.1.39). Catalysed by 4-hydroxybenzoate polyprenyltransferase: ubiA (KFF03_15775).
Step 3: 4-Hydroxy-3-polyprenylbenzoate <=> 2-Polyprenylphenol. 2-Polyprenylphenol + CO2 <=> 4-Hydroxy-3-polyprenylbenzoate (R04985, EC 4.1.1.98). Catalysed by 4-hydroxy-3-polyprenylbenzoate decarboxylase: ubiD (KFF03_17115); flavin prenyltransferase: KFF03_13170.
Step 4: 2-Polyprenylphenol <=> 2-Polyprenyl-6-hydroxyphenol. 2-Polyprenylphenol + NADPH + H+ + Oxygen <=> 2-Polyprenyl-6-hydroxyphenol + NADP+ + H2O (R08768, EC 1.14.13.240). Catalysed by 2-polyprenylphenol 6-hydroxylase: KFF03_16820.
Step 5: 2-Polyprenyl-6-hydroxyphenol <=> 2-Polyprenyl-6-methoxyphenol. 2-Polyprenyl-6-hydroxyphenol + S-Adenosyl-L-methionine <=> 2-Polyprenyl-6-methoxyphenol + S-Adenosyl-L-homocysteine (R08769, EC 2.1.1.222). Catalysed by 2-polyprenyl-6-hydroxyphenyl methylase / 3-demethylubiquinone-9 3-methyltransferase: ubiG (KFF03_06145).
Step 6: 2-Polyprenyl-6-methoxyphenol <=> 2-Methoxy-6-all-trans-polyprenyl-1,4-benzoquinol. 2-Polyprenyl-6-methoxyphenol + Oxygen <=> 2-Methoxy-6-all-trans-polyprenyl-1,4-benzoquinol + H2O (R12658, EC 1.14.13.-). Catalysed by 2-octaprenyl-6-methoxyphenol hydroxylase: ubiH (KFF03_16825).
Step 7: 2-Methoxy-6-all-trans-polyprenyl-1,4-benzoquinol <=> 5-Methoxy-2-methyl-3-(all-trans-polyprenyl)benzene-1,4-diol. S-Adenosyl-L-methionine + 2-Methoxy-6-all-trans-polyprenyl-1,4-benzoquinol <=> S-Adenosyl-L-homocysteine + 5-Methoxy-2-methyl-3-(all-trans-polyprenyl)benzene-1,4-diol (R09737, EC 2.1.1.201). Catalysed by demethylmenaquinone methyltransferase / 2-methoxy-6-polyprenyl-1,4-benzoquinol methylase: ubiE (KFF03_00465).
Step 8: 5-Methoxy-2-methyl-3-(all-trans-polyprenyl)benzene-1,4-diol <=> 3-Demethylubiquinol. 5-Methoxy-2-methyl-3-(all-trans-polyprenyl)benzene-1,4-diol + Reduced acceptor + Oxygen <=> 3-Demethylubiquinol + Acceptor + H2O (R12067, EC 1.14.99.60). Catalysed by 3-demethoxyubiquinol 3-hydroxylase: coq7 (KFF03_14520).
Step 9: 3-Demethylubiquinol <=> Ubiquinol. S-Adenosyl-L-methionine + 3-Demethylubiquinol <=> S-Adenosyl-L-homocysteine + Ubiquinol (R12657, EC 2.1.1.64). Catalysed by 2-polyprenyl-6-hydroxyphenyl methylase / 3-demethylubiquinone-9 3-methyltransferase: ubiG.

C5 isoprenoid biosynthesis, non-mevalonate pathway (module M00096, partly present)
Step 1: D-Glyceraldehyde 3-phosphate + Pyruvate <=> 1-Deoxy-D-xylulose 5-phosphate. Pyruvate + D-Glyceraldehyde 3-phosphate <=> 1-Deoxy-D-xylulose 5-phosphate + CO2 (R05636, EC 2.2.1.7). Catalysed by 1-deoxy-D-xylulose-5-phosphate synthase: dxs (KFF03_01455).
Step 2: 1-Deoxy-D-xylulose 5-phosphate <=> 2-C-Methyl-D-erythritol 4-phosphate. 2-C-Methyl-D-erythritol 4-phosphate + NADP+ <=> 1-Deoxy-D-xylulose 5-phosphate + NADPH + H+ (R05688, EC 1.1.1.267). Catalysed by 1-deoxy-D-xylulose-5-phosphate reductoisomerase: ispC (KFF03_03935).
Step 3: 2-C-Methyl-D-erythritol 4-phosphate <=> 4-(Cytidine 5'-diphospho)-2-C-methyl-D-erythritol. 2-C-Methyl-D-erythritol 4-phosphate + CTP <=> 4-(Cytidine 5'-diphospho)-2-C-methyl-D-erythritol + Diphosphate (R05633, EC 2.7.7.60). Catalysed by 2-C-methyl-D-erythritol 4-phosphate cytidylyltransferase: ispD (KFF03_13930).
Step 4: 4-(Cytidine 5'-diphospho)-2-C-methyl-D-erythritol <=> 2-Phospho-4-(cytidine 5'-diphospho)-2-C-methyl-D-erythritol. 4-(Cytidine 5'-diphospho)-2-C-methyl-D-erythritol + ATP <=> 2-Phospho-4-(cytidine 5'-diphospho)-2-C-methyl-D-erythritol + ADP (R05634, EC 2.7.1.148). Catalysed by 4-diphosphocytidyl-2-C-methyl-D-erythritol kinase: ispE (KFF03_04790).
Step 5: 2-Phospho-4-(cytidine 5'-diphospho)-2-C-methyl-D-erythritol <=> 2-C-Methyl-D-erythritol 2,4-cyclodiphosphate. 2-Phospho-4-(cytidine 5'-diphospho)-2-C-methyl-D-erythritol <=> 2-C-Methyl-D-erythritol 2,4-cyclodiphosphate + CMP (R05637, EC 4.6.1.12). Catalysed by 2-C-methyl-D-erythritol 2,4-cyclodiphosphate synthase: ispF (KFF03_13925).
Step 6: 2-C-Methyl-D-erythritol 2,4-cyclodiphosphate <=> 1-Hydroxy-2-methyl-2-butenyl 4-diphosphate. 2-C-Methyl-D-erythritol 2,4-cyclodiphosphate + 2 Reduced ferredoxin <=> 1-Hydroxy-2-methyl-2-butenyl 4-diphosphate + H2O + 2 Oxidized ferredoxin (R08689, EC 1.17.7.1). Catalysed by (E)-4-hydroxy-3-methylbut-2-enyl-diphosphate synthase: ispG (KFF03_12795). Alternatively: 1-Hydroxy-2-methyl-2-butenyl 4-diphosphate + H2O + Oxidized flavodoxin <=> 2-C-Methyl-D-erythritol 2,4-cyclodiphosphate + Reduced flavodoxin (R10859, EC 1.17.7.3). Catalysed by (E)-4-hydroxy-3-methylbut-2-enyl-diphosphate synthase: ispG.
Step 7: 1-Hydroxy-2-methyl-2-butenyl 4-diphosphate <=> Isopentenyl diphosphate. 1-Hydroxy-2-methyl-2-butenyl 4-diphosphate + 2 Reduced ferredoxin + 2 H+ <=> Isopentenyl diphosphate + 2 Oxidized ferredoxin + H2O (R05884, EC 1.17.7.4). Catalysed by 4-hydroxy-3-methylbut-2-en-1-yl diphosphate reductase: ispH (KFF03_14620).
Step 8: Isopentenyl diphosphate <=> Dimethylallyl diphosphate. Reaction R01123.

Lysine biosynthesis, DAP aminotransferase pathway, aspartate => lysine (module M00527, partly present)
Step 1: L-Aspartate <=> 4-Phospho-L-aspartate. Reaction R00480 (KFF03_13840), as in step 1 of module M00018.
Step 2: 4-Phospho-L-aspartate <=> L-Aspartate 4-semialdehyde. Reaction R02291 (asd), as in step 2 of module M00018.
Step 3: L-Aspartate 4-semialdehyde <=> (2S,4S)-4-Hydroxy-2,3,4,5-tetrahydrodipicolinate. L-Aspartate 4-semialdehyde + Pyruvate <=> (2S,4S)-4-Hydroxy-2,3,4,5-tetrahydrodipicolinate + H2O (R10147, EC 4.3.3.7). Catalysed by 4-hydroxy-tetrahydrodipicolinate synthase: KFF03_05660.
Step 4: (2S,4S)-4-Hydroxy-2,3,4,5-tetrahydrodipicolinate <=> 2,3,4,5-Tetrahydrodipicolinate. 2,3,4,5-Tetrahydrodipicolinate + NAD+ + H2O <=> (2S,4S)-4-Hydroxy-2,3,4,5-tetrahydrodipicolinate + NADH + H+ (R04198, EC 1.17.1.8). Catalysed by 4-hydroxy-tetrahydrodipicolinate reductase: dapB (KFF03_02965). Alternatively: 2,3,4,5-Tetrahydrodipicolinate + NADP+ + H2O <=> (2S,4S)-4-Hydroxy-2,3,4,5-tetrahydrodipicolinate + NADPH + H+ (R04199, EC 1.17.1.8). Catalysed by 4-hydroxy-tetrahydrodipicolinate reductase: dapB.
Step 5: 2,3,4,5-Tetrahydrodipicolinate <=> LL-2,6-Diaminoheptanedioate. Reaction R07613.
Step 6: LL-2,6-Diaminoheptanedioate <=> meso-2,6-Diaminoheptanedioate (R02735, EC 5.1.1.7). Catalysed by diaminopimelate epimerase: dapF (KFF03_16135).
Step 7: meso-2,6-Diaminoheptanedioate <=> L-Lysine. meso-2,6-Diaminoheptanedioate <=> L-Lysine + CO2 (R00451, EC 4.1.1.20). Catalysed by diaminopimelate decarboxylase: lysA (KFF03_16130).

Siroheme biosynthesis, glutamyl-tRNA => siroheme (module M00846, partly present)
Step 1: L-Glutamyl-tRNA(Glu) <=> (S)-4-Amino-5-oxopentanoate. Reaction R04109 (KFF03_04805), as in step 2 of module M00121.
Step 2: (S)-4-Amino-5-oxopentanoate <=> 5-Aminolevulinate. Reaction R02272 (hemL), as in step 3 of module M00121.
Step 3: 5-Aminolevulinate <=> Porphobilinogen. Reaction R00036 (hemB), as in step 4 of module M00121.
Step 4: Porphobilinogen <=> Hydroxymethylbilane. Reaction R00084 (hemC), as in step 5 of module M00121.
Step 5: Hydroxymethylbilane <=> Uroporphyrinogen III. Reaction R03165.
Step 6: Uroporphyrinogen III <=> Precorrin 2. 2 S-Adenosyl-L-methionine + Uroporphyrinogen III <=> 2 S-Adenosyl-L-homocysteine + Precorrin 2 (R03194, EC 2.1.1.107). Catalysed by uroporphyrin-III C-methyltransferase / precorrin-2 dehydrogenase / sirohydrochlorin ferrochelatase: cobA (KFF03_09150); uroporphyrin-III C-methyltransferase: cobA (KFF03_07505).
Step 7: Precorrin 2 <=> Sirohydrochlorin. Precorrin 2 + NAD+ <=> Sirohydrochlorin + NADH + H+ (R03947, EC 1.3.1.76). Catalysed by uroporphyrin-III C-methyltransferase / precorrin-2 dehydrogenase / sirohydrochlorin ferrochelatase: cobA.
Step 8: Sirohydrochlorin <=> Siroheme. Siroheme + 2 H+ <=> Fe2+ + Sirohydrochlorin (R02864, EC 4.99.1.4). Catalysed by uroporphyrin-III C-methyltransferase / precorrin-2 dehydrogenase / sirohydrochlorin ferrochelatase: cobA.

Shikimate pathway, phosphoenolpyruvate + erythrose-4P => chorismate (module M00022, partly present)
Step 1: Phosphoenolpyruvate + D-Erythrose 4-phosphate <=> 2-Dehydro-3-deoxy-D-arabino-heptonate 7-phosphate. Phosphoenolpyruvate + D-Erythrose 4-phosphate + H2O <=> 2-Dehydro-3-deoxy-D-arabino-heptonate 7-phosphate + Orthophosphate (R01826, EC 2.5.1.54). Catalysed by 3-deoxy-7-phosphoheptulonate synthase: KFF03_08415, KFF03_13020.
Step 2: 2-Dehydro-3-deoxy-D-arabino-heptonate 7-phosphate <=> 3-Dehydroquinate. Reaction R03083.
Step 3: 3-Dehydroquinate <=> 3-Dehydroshikimate. 3-Dehydroquinate <=> 3-Dehydroshikimate + H2O (R03084, EC 4.2.1.10). Catalysed by 3-dehydroquinate dehydratase II: aroQ (KFF03_14475).
Step 4: 3-Dehydroshikimate <=> Shikimate. Shikimate + NADP+ <=> 3-Dehydroshikimate + NADPH + H+ (R02413, EC 1.1.1.25). Catalysed by shikimate dehydrogenase: aroE (KFF03_17350).
Step 5: Shikimate <=> Shikimate 3-phosphate. Reaction R02412.
Step 6: Shikimate 3-phosphate <=> 5-O-(1-Carboxyvinyl)-3-phosphoshikimate. Phosphoenolpyruvate + Shikimate 3-phosphate <=> Orthophosphate + 5-O-(1-Carboxyvinyl)-3-phosphoshikimate (R03460, EC 2.5.1.19). Catalysed by cyclohexadieny/prephenate dehydrogenase / 3-phosphoshikimate 1-carboxyvinyltransferase: KFF03_06180.
Step 7: 5-O-(1-Carboxyvinyl)-3-phosphoshikimate <=> Chorismate. 5-O-(1-Carboxyvinyl)-3-phosphoshikimate <=> Chorismate + Orthophosphate (R01714, EC 4.2.3.5). Catalysed by chorismate synthase: aroC (KFF03_10350).

Glyoxylate cycle (module M00012, partly present)
Step 1: Acetyl-CoA + Oxaloacetate <=> Citrate. Citrate + CoA <=> Acetyl-CoA + H2O + Oxaloacetate (R00351, EC 2.3.3.1). Catalysed by citrate synthase: gltA (KFF03_10570).
Step 2: Citrate <=> cis-Aconitate. Citrate <=> cis-Aconitate + H2O (R01325, EC 4.2.1.3). Catalysed by aconitate hydratase 2 / 2-methylisocitrate dehydratase: KFF03_08185.
Step 3: cis-Aconitate <=> Isocitrate. Isocitrate <=> cis-Aconitate + H2O (R01900, EC 4.2.1.3). Catalysed by aconitate hydratase 2 / 2-methylisocitrate dehydratase: KFF03_08185.
Step 4: Isocitrate <=> Glyoxylate. Isocitrate <=> Succinate + Glyoxylate (R00479, EC 4.1.3.1). Catalysed by isocitrate/methylisocitrate lyase: KFF03_11370.
Step 5: Acetyl-CoA + Glyoxylate <=> (S)-Malate. (S)-Malate + CoA <=> Acetyl-CoA + H2O + Glyoxylate (R00472, EC 2.3.3.9). Catalysed by malate synthase: KFF03_10225.
Step 6: (S)-Malate <=> Oxaloacetate. Reaction R00342.

Ornithine-ammonia cycle (module M00978, partly present)
Step 1: Ammonia <=> L-Glutamine. ATP + L-Glutamate + Ammonia <=> ADP + Orthophosphate + L-Glutamine (R00253, EC 6.3.1.2). Catalysed by glutamine synthetase: glnA (KFF03_17345).
Step 2: L-Glutamine <=> Carbamoyl phosphate. 2 ATP + L-Glutamine + HCO3- + H2O <=> 2 ADP + Orthophosphate + L-Glutamate + Carbamoyl phosphate (R00575, EC 6.3.5.5). Catalysed by carbamoyl-phosphate synthase large subunit: carB (KFF03_02980); carbamoyl-phosphate synthase small subunit: carA (KFF03_02975).
Step 3: Carbamoyl phosphate <=> L-Citrulline. Carbamoyl phosphate + L-Ornithine <=> Orthophosphate + L-Citrulline (R01398, EC 2.1.3.3). Catalysed by ornithine carbamoyltransferase: argF (KFF03_04115).
Step 4: L-Citrulline <=> N-(L-Arginino)succinate. ATP + L-Citrulline + L-Aspartate <=> AMP + Diphosphate + N-(L-Arginino)succinate (R01954, EC 6.3.4.5). Catalysed by argininosuccinate synthase: KFF03_12900.
Step 5: N-(L-Arginino)succinate <=> L-Arginine. N-(L-Arginino)succinate <=> Fumarate + L-Arginine (R01086, EC 4.3.2.1). Catalysed by argininosuccinate lyase: argH (KFF03_00120).
Step 6: L-Arginine <=> CO2 + Ammonia. Reaction R13308.

Pantothenate biosynthesis, valine/L-aspartate => pantothenate (module M00119, partly present)
Step 1: L-Valine <=> 3-Methyl-2-oxobutanoic acid. Reaction R01214 (KFF03_16670), as in step 5 of module M00019.
Step 2: 3-Methyl-2-oxobutanoic acid <=> 2-Dehydropantoate. 5,10-Methylenetetrahydrofolate + 3-Methyl-2-oxobutanoic acid + H2O <=> Tetrahydrofolate + 2-Dehydropantoate (R01226, EC 2.1.2.11). Catalysed by 3-methyl-2-oxobutanoate hydroxymethyltransferase: panB (KFF03_02475).
Step 3: 2-Dehydropantoate <=> (R)-Pantoate. Reaction R02472.
Step 4: New starting compound: L-Aspartate <=> beta-Alanine. L-Aspartate <=> beta-Alanine + CO2 (R00489, EC 4.1.1.11). Catalysed by aspartate 1-decarboxylase: KFF03_02465.
Step 5: (R)-Pantoate + beta-Alanine <=> Pantothenate. ATP + (R)-Pantoate + beta-Alanine <=> AMP + Diphosphate + Pantothenate (R02473, EC 6.3.2.1). Catalysed by pantoate--beta-alanine ligase: panC (KFF03_02470).

C10-C20 isoprenoid biosynthesis, bacteria (module M00364, partly present)
Step 1: Dimethylallyl diphosphate + Isopentenyl diphosphate <=> Geranyl diphosphate. Dimethylallyl diphosphate + Isopentenyl diphosphate <=> Diphosphate + Geranyl diphosphate (R01658, EC 2.5.1.1). Catalysed by farnesyl diphosphate synthase: ispA (KFF03_01450).
Step 2: Geranyl diphosphate + Isopentenyl diphosphate <=> trans,trans-Farnesyl diphosphate. Geranyl diphosphate + Isopentenyl diphosphate <=> Diphosphate + trans,trans-Farnesyl diphosphate (R02003, EC 2.5.1.10). Catalysed by farnesyl diphosphate synthase: ispA.
Step 3: trans,trans-Farnesyl diphosphate + Isopentenyl diphosphate <=> Geranylgeranyl diphosphate. Reaction R02061.

Tyrosine biosynthesis, chorismate => arogenate => tyrosine (module M00040, partly present)
Step 1: Chorismate <=> Prephenate (R01715, EC 5.4.99.5). Catalysed by chorismate mutase / prephenate dehydratase: pheA (KFF03_06170).
Step 2: Prephenate <=> L-Arogenate. Reaction R01731.
Step 3: L-Arogenate <=> L-Tyrosine. L-Arogenate + NAD+ <=> L-Tyrosine + CO2 + NADH + H+ (R00732, EC 1.3.1.43). Catalysed by cyclohexadieny/prephenate dehydrogenase / 3-phosphoshikimate 1-carboxyvinyltransferase: KFF03_06180.

Further reactions
  3-Oxo-OPC8-CoA <=> OPC6-CoA. OPC6-CoA + Acetyl-CoA <=> CoA + 3-Oxo-OPC8-CoA (R07891, EC 2.3.1.16). Catalysed by acetyl-CoA acyltransferase: fadA (KFF03_06950).
  3-Oxo-OPC6-CoA <=> OPC4-CoA. OPC4-CoA + Acetyl-CoA <=> CoA + 3-Oxo-OPC6-CoA (R07895, EC 2.3.1.16). Catalysed by acetyl-CoA acyltransferase: fadA.
  3-Oxo-OPC4-CoA <=> (+)-7-Isojasmonic acid CoA. (+)-7-Isojasmonic acid CoA + Acetyl-CoA <=> CoA + 3-Oxo-OPC4-CoA (R07899, EC 2.3.1.16). Catalysed by acetyl-CoA acyltransferase: fadA.
  Acetyl-CoA <=> Acetoacetyl-CoA. 2 Acetyl-CoA <=> CoA + Acetoacetyl-CoA (R00238, EC 2.3.1.16, 2.3.1.9). Catalysed by acetyl-CoA C-acetyltransferase: KFF03_04370, KFF03_07165, KFF03_16745; acetyl-CoA acyltransferase: fadA.
  trans-Anhydromevalonate 5-phosphate <=> Isopentenyl phosphate. trans-Anhydromevalonate 5-phosphate <=> Isopentenyl phosphate + CO2 (R12895, EC 4.1.1.126). Catalysed by flavin prenyltransferase: KFF03_13170.
  2-Phosphoglycolate <=> Glycolate. 2-Phosphoglycolate + H2O <=> Glycolate + Orthophosphate (R01334, EC 3.1.3.18). Catalysed by phosphoglycolate phosphatase: KFF03_08455, KFF03_13255.
  Glycine <=> L-Serine. 5,10-Methylenetetrahydrofolate + Glycine + H2O <=> Tetrahydrofolate + L-Serine (R00945, EC 2.1.2.1). Catalysed by glycine hydroxymethyltransferase: KFF03_13510.
  Glycine <=> Ammonia. Glycine + Tetrahydrofolate + NAD+ <=> 5,10-Methylenetetrahydrofolate + Ammonia + CO2 + NADH + H+ (R01221, EC 1.4.1.27). Catalysed by glycine cleavage system P protein (glycine dehydrogenase): gcvP (KFF03_04495); dihydrolipoyl dehydrogenase: lpdA (KFF03_10535); glycine cleavage system T protein (aminomethyltransferase): gcvT (KFF03_04505); glycine cleavage system H protein: gcvH (KFF03_04500).
  1,4-Dihydroxy-2-naphthoate + all-trans-Polyprenyl diphosphate <=> Demethylmenaquinol. all-trans-Polyprenyl diphosphate + 1,4-Dihydroxy-2-naphthoate <=> Demethylmenaquinol + Diphosphate + CO2 (R10757, EC 2.5.1.74). Catalysed by 1,4-dihydroxy-2-naphthoate polyprenyltransferase: KFF03_05735, menA (KFF03_06610).
  Demethylmenaquinol <=> Menaquinol. Demethylmenaquinol + S-Adenosyl-L-methionine <=> Menaquinol + S-Adenosyl-L-homocysteine (R09736, EC 2.1.1.163). Catalysed by demethylmenaquinone methyltransferase / 2-methoxy-6-polyprenyl-1,4-benzoquinol methylase: ubiE.
  D-Fructose 6-phosphate <=> D-Mannose 6-phosphate. D-Mannose 6-phosphate <=> D-Fructose 6-phosphate (R00772, EC 5.3.1.8). Catalysed by mannose-1-phosphate guanylyltransferase / mannose-6-phosphate isomerase: KFF03_03590.
  D-Mannose 6-phosphate <=> D-Mannose 1-phosphate (R01818, EC 5.4.2.8). Catalysed by phosphomannomutase: KFF03_03595; phosphomannomutase / phosphoglucomutase: KFF03_02160.
  D-Mannose 1-phosphate <=> GDP-mannose. GTP + D-Mannose 1-phosphate <=> Diphosphate + GDP-mannose (R00885, EC 2.7.7.13). Catalysed by mannose-1-phosphate guanylyltransferase / mannose-6-phosphate isomerase: KFF03_03590.
  Anthraniloyl-CoA <=> 2-Methylquinolin-4-ol. Anthraniloyl-CoA + 2 Malonyl-CoA <=> 2-Methylquinolin-4-ol + 3 CO2 + 3 CoA (R12049, EC 2.3.1.-). Catalysed by acyl carrier protein: acpP (KFF03_08490).
  Indoleglycerol phosphate <=> Indole. Indoleglycerol phosphate <=> Indole + D-Glyceraldehyde 3-phosphate (R02340, EC 4.2.1.20). Catalysed by tryptophan synthase alpha chain: trpA; tryptophan synthase beta chain: trpB, KFF03_10095.
  L-Methionine <=> S-Adenosyl-L-methionine. Orthophosphate + Diphosphate + S-Adenosyl-L-methionine <=> ATP + L-Methionine + H2O (R00177, EC 2.5.1.6). Catalysed by S-adenosylmethionine synthetase: metK (KFF03_15915).
  Prephenate <=> Phenylpyruvate. Prephenate <=> Phenylpyruvate + H2O + CO2 (R01373, EC 4.2.1.51). Catalysed by prephenate dehydratase: KFF03_10825; chorismate mutase / prephenate dehydratase: pheA.
  Phenylpyruvate <=> L-Phenylalanine. L-Phenylalanine + 2-Oxoglutarate <=> Phenylpyruvate + L-Glutamate (R00694, EC 2.6.1.1, 2.6.1.9). Catalysed by aspartate aminotransferase: KFF03_06330; histidinol-phosphate aminotransferase: KFF03_01630, KFF03_06175.
